AGORA2 Blautia nov ERR2230099: Exchange/demand reaction
Organism: Blautia nov ERR2230099
122 reactions and 129 genes.

- ATP + H2O → ADP + H+ + phosphate in the cytosol. Demand for ATP, Cytosolic, no gene assigned. MetaNetX MNXR892.
- → DNA replication in the cytosol. DNA replication, encoded by ERR2230099.contigs.RAST.CDS.1776 and ERR2230099.contigs.RAST.CDS.2885 and (ERR2230099.contigs.RAST.CDS.2909 or ERR2230099.contigs.RAST.CDS.2306) and unknown gene and (ERR2230099.contigs.RAST.CDS.2305 or ERR2230099.contigs.RAST.CDS.2908) and ERR2230099.contigs.RAST.CDS.2904 and ERR2230099.contigs.RAST.CDS.2886 and unknown gene and ERR2230099.contigs.RAST.CDS.2491 and ERR2230099.contigs.RAST.CDS.2219 and (ERR2230099.contigs.RAST.CDS.1301 or ERR2230099.contigs.RAST.CDS.2409 or ERR2230099.contigs.RAST.CDS.710) and (ERR2230099.contigs.RAST.CDS.796 or ERR2230099.contigs.RAST.CDS.2522) and ERR2230099.contigs.RAST.CDS.2373 and (ERR2230099.contigs.RAST.CDS.3355 or ERR2230099.contigs.RAST.CDS.2730 or ERR2230099.contigs.RAST.CDS.1279) and ERR2230099.contigs.RAST.CDS.3538 and ERR2230099.contigs.RAST.CDS.2374 and unknown gene and (ERR2230099.contigs.RAST.CDS.657 or ERR2230099.contigs.RAST.CDS.1329 or ERR2230099.contigs.RAST.CDS.3076 or ERR2230099.contigs.RAST.CDS.2291 or ERR2230099.contigs.RAST.CDS.1404 or ERR2230099.contigs.RAST.CDS.3837 or ERR2230099.contigs.RAST.CDS.3400 or ERR2230099.contigs.RAST.CDS.1256 or ERR2230099.contigs.RAST.CDS.1059) and ERR2230099.contigs.RAST.CDS.1028 and (ERR2230099.contigs.RAST.CDS.2741 or ERR2230099.contigs.RAST.CDS.2969 or ERR2230099.contigs.RAST.CDS.824 or ERR2230099.contigs.RAST.CDS.2968 or ERR2230099.contigs.RAST.CDS.630 or ERR2230099.contigs.RAST.CDS.3103) and (ERR2230099.contigs.RAST.CDS.3143 or ERR2230099.contigs.RAST.CDS.1826) and ERR2230099.contigs.RAST.CDS.1621 and unknown gene.
- → Protein biosynthesis in the cytosol. Protein biosynthesis, encoded by ERR2230099.contigs.RAST.CDS.1803 and ERR2230099.contigs.RAST.CDS.1944 and ERR2230099.contigs.RAST.CDS.3461 and ERR2230099.contigs.RAST.CDS.1951 and unknown gene and ERR2230099.contigs.RAST.CDS.569 and ERR2230099.contigs.RAST.CDS.3478 and ERR2230099.contigs.RAST.CDS.3662 and ERR2230099.contigs.RAST.CDS.1965 and ERR2230099.contigs.RAST.CDS.3104 and ERR2230099.contigs.RAST.CDS.2317 and ERR2230099.contigs.RAST.CDS.930 and ERR2230099.contigs.RAST.CDS.3664 and ERR2230099.contigs.RAST.CDS.1077 and ERR2230099.contigs.RAST.CDS.1967 and ERR2230099.contigs.RAST.CDS.1952 and ERR2230099.contigs.RAST.CDS.1067 and ERR2230099.contigs.RAST.CDS.1078 and ERR2230099.contigs.RAST.CDS.1947 and ERR2230099.contigs.RAST.CDS.2525 and ERR2230099.contigs.RAST.CDS.1662 and ERR2230099.contigs.RAST.CDS.1421 and ERR2230099.contigs.RAST.CDS.1041 and ERR2230099.contigs.RAST.CDS.1932 and ERR2230099.contigs.RAST.CDS.945 and ERR2230099.contigs.RAST.CDS.1942 and ERR2230099.contigs.RAST.CDS.1658 and ERR2230099.contigs.RAST.CDS.1933 and ERR2230099.contigs.RAST.CDS.2848 and ERR2230099.contigs.RAST.CDS.3220 and ERR2230099.contigs.RAST.CDS.1946 and ERR2230099.contigs.RAST.CDS.1802 and ERR2230099.contigs.RAST.CDS.3238 and ERR2230099.contigs.RAST.CDS.3106 and ERR2230099.contigs.RAST.CDS.1968 and ERR2230099.contigs.RAST.CDS.1940 and ERR2230099.contigs.RAST.CDS.2884 and ERR2230099.contigs.RAST.CDS.1949 and ERR2230099.contigs.RAST.CDS.1663 and ERR2230099.contigs.RAST.CDS.1935 and ERR2230099.contigs.RAST.CDS.1778 and ERR2230099.contigs.RAST.CDS.1937 and ERR2230099.contigs.RAST.CDS.3523 and ERR2230099.contigs.RAST.CDS.1066 and ERR2230099.contigs.RAST.CDS.1934 and ERR2230099.contigs.RAST.CDS.926 and ERR2230099.contigs.RAST.CDS.2405 and ERR2230099.contigs.RAST.CDS.2693 and unknown gene and ERR2230099.contigs.RAST.CDS.2367 and unknown gene and ERR2230099.contigs.RAST.CDS.3142 and ERR2230099.contigs.RAST.CDS.3102 and ERR2230099.contigs.RAST.CDS.1950 and ERR2230099.contigs.RAST.CDS.1938 and ERR2230099.contigs.RAST.CDS.3219 and ERR2230099.contigs.RAST.CDS.3469 and ERR2230099.contigs.RAST.CDS.1970 and ERR2230099.contigs.RAST.CDS.2368 and ERR2230099.contigs.RAST.CDS.1908 and ERR2230099.contigs.RAST.CDS.1943 and ERR2230099.contigs.RAST.CDS.1945 and ERR2230099.contigs.RAST.CDS.3663 and ERR2230099.contigs.RAST.CDS.1631 and ERR2230099.contigs.RAST.CDS.1607 and ERR2230099.contigs.RAST.CDS.1941 and ERR2230099.contigs.RAST.CDS.1667 and ERR2230099.contigs.RAST.CDS.2366 and (ERR2230099.contigs.RAST.CDS.2757 or ERR2230099.contigs.RAST.CDS.2720 or ERR2230099.contigs.RAST.CDS.2752) and ERR2230099.contigs.RAST.CDS.1936 and ERR2230099.contigs.RAST.CDS.2695 and ERR2230099.contigs.RAST.CDS.1948 and (ERR2230099.contigs.RAST.CDS.3665 or ERR2230099.contigs.RAST.CDS.3462) and ERR2230099.contigs.RAST.CDS.3543 and ERR2230099.contigs.RAST.CDS.1966 and ERR2230099.contigs.RAST.CDS.1939 and ERR2230099.contigs.RAST.CDS.1715.
- → RNA transcription in the cytosol. RNA transcription, encoded by ERR2230099.contigs.RAST.CDS.2883 and ERR2230099.contigs.RAST.CDS.2309 and ERR2230099.contigs.RAST.CDS.3534 and ERR2230099.contigs.RAST.CDS.1076 and unknown genes and ERR2230099.contigs.RAST.CDS.1075 and ERR2230099.contigs.RAST.CDS.756 and (ERR2230099.contigs.RAST.CDS.1258 or ERR2230099.contigs.RAST.CDS.2862 or ERR2230099.contigs.RAST.CDS.2292) and ERR2230099.contigs.RAST.CDS.1634 and ERR2230099.contigs.RAST.CDS.1969 and unknown gene and ERR2230099.contigs.RAST.CDS.1620.
Boundary reactions, cytosol, leaves the system: 4-Hydroxy-benzyl alcohol; 5-deoxyribose; Biotin.
Boundary reactions, cytosol, both ways: 4,5-dihydroxy-2,3-pentanedione; Produced biomass; Peptidoglycan polymer (n-1 subunits).
Boundary reactions, extracellular space, both ways: meso-2,6-Diaminoheptanedioate; Acetate; Acetaldehyde; N-acetyl-D-glucosamine; Adenosylcobalamin; D-alanine; L-alanine; L-alanyl-L-aspartate; L-alanyl-L-glutamine; L-alanyl-L-glutamate; L-alanylglycine; L-alanyl-L-histidine; L-alanyl-L-leucine; L-alanyl-L-threonine; Allantoin; L-arabinose; Arbutin; Biotin; calcium(2+); Cob(I)alamin; Cob(II)alamin; Cadmium; L-cysteinylglycine; Chloride; Carbon dioxide; Co2+; cytosine; Cu2+; laurate; Dextrin; 2-deoxy-D-ribose; Ethanol; Fe2+; Fe3+; Folate; Formate; D-Fructose; Fumarate; D-Galactose; galactitol; D-Glucosamine; D-glucose; L-glutamate; Glycyl-L-asparagine; Glycyl-L-aspartate; Glycerol 3-phosphate; Gly-Cys; Glycyl-L-glutamine; Glycyl-L-glutamate; Glycylleucine; Glycyl-L-methionine; Glycylphenylalanine; Glycylproline; Glycyl-L-tyrosine; proton; Hydrogen; Water; Hg2+; L-histidine; Hypoxanthine; L-isoleucine; potassium; D-lactate; L-lactate; L-leucine; Maltose; Maltohexaose; maltotriose; D-Mannose; D-Methionine; L-methionine; L-methionyl-L-alanine; L-methionine-R-sulfoxide; L-Methionine Sulfoxide; magnesium; Mn2+; D-Mannitol; Molybdate; Menaquinone 7; Sodium; Ammonium; Nitrite; O2; octadecanoate (n-C18:0); Lead; L-phenylalanine; Protoheme; hydrogenphosphate; (R)-Pantothenate; L-proline; Putrescine; D-ribose; Riboflavin; Salicin; D-glucitol; L-serine; Siroheme; sulfate; Spermidine; Succinate; Sucrose; Thiamin; Trehalose; thiosulfate(2-); tetradecanoate (n-C14:0); L-tyrosine; uracil; Urea; L-valine; Xanthine; aldehydo-D-xylose; Zinc.

Genes: ERR2230099.contigs.RAST.CDS.1776, ERR2230099.contigs.RAST.CDS.2885, ERR2230099.contigs.RAST.CDS.2909, ERR2230099.contigs.RAST.CDS.2306, ERR2230099.contigs.RAST.CDS.2305, ERR2230099.contigs.RAST.CDS.2908, ERR2230099.contigs.RAST.CDS.2904, ERR2230099.contigs.RAST.CDS.2886, ERR2230099.contigs.RAST.CDS.2491, ERR2230099.contigs.RAST.CDS.2219, ERR2230099.contigs.RAST.CDS.1301, ERR2230099.contigs.RAST.CDS.2409, ERR2230099.contigs.RAST.CDS.710, ERR2230099.contigs.RAST.CDS.796, ERR2230099.contigs.RAST.CDS.2522, ERR2230099.contigs.RAST.CDS.2373, ERR2230099.contigs.RAST.CDS.3355, ERR2230099.contigs.RAST.CDS.2730, ERR2230099.contigs.RAST.CDS.1279, ERR2230099.contigs.RAST.CDS.3538, ERR2230099.contigs.RAST.CDS.2374, ERR2230099.contigs.RAST.CDS.657, ERR2230099.contigs.RAST.CDS.1329, ERR2230099.contigs.RAST.CDS.3076, ERR2230099.contigs.RAST.CDS.2291, ERR2230099.contigs.RAST.CDS.1404, ERR2230099.contigs.RAST.CDS.3837, ERR2230099.contigs.RAST.CDS.3400, ERR2230099.contigs.RAST.CDS.1256, ERR2230099.contigs.RAST.CDS.1059, ERR2230099.contigs.RAST.CDS.1028, ERR2230099.contigs.RAST.CDS.2741, ERR2230099.contigs.RAST.CDS.2969, ERR2230099.contigs.RAST.CDS.824, ERR2230099.contigs.RAST.CDS.2968, ERR2230099.contigs.RAST.CDS.630, ERR2230099.contigs.RAST.CDS.3103, ERR2230099.contigs.RAST.CDS.3143, ERR2230099.contigs.RAST.CDS.1826, ERR2230099.contigs.RAST.CDS.1621, ERR2230099.contigs.RAST.CDS.1803, ERR2230099.contigs.RAST.CDS.1944, ERR2230099.contigs.RAST.CDS.3461, ERR2230099.contigs.RAST.CDS.1951, ERR2230099.contigs.RAST.CDS.569, ERR2230099.contigs.RAST.CDS.3478, ERR2230099.contigs.RAST.CDS.3662, ERR2230099.contigs.RAST.CDS.1965, ERR2230099.contigs.RAST.CDS.3104, ERR2230099.contigs.RAST.CDS.2317, ERR2230099.contigs.RAST.CDS.930, ERR2230099.contigs.RAST.CDS.3664, ERR2230099.contigs.RAST.CDS.1077, ERR2230099.contigs.RAST.CDS.1967, ERR2230099.contigs.RAST.CDS.1952, ERR2230099.contigs.RAST.CDS.1067, ERR2230099.contigs.RAST.CDS.1078, ERR2230099.contigs.RAST.CDS.1947, ERR2230099.contigs.RAST.CDS.2525, ERR2230099.contigs.RAST.CDS.1662, ERR2230099.contigs.RAST.CDS.1421, ERR2230099.contigs.RAST.CDS.1041, ERR2230099.contigs.RAST.CDS.1932, ERR2230099.contigs.RAST.CDS.945, ERR2230099.contigs.RAST.CDS.1942, ERR2230099.contigs.RAST.CDS.1658, ERR2230099.contigs.RAST.CDS.1933, ERR2230099.contigs.RAST.CDS.2848, ERR2230099.contigs.RAST.CDS.3220, ERR2230099.contigs.RAST.CDS.1946, ERR2230099.contigs.RAST.CDS.1802, ERR2230099.contigs.RAST.CDS.3238, ERR2230099.contigs.RAST.CDS.3106, ERR2230099.contigs.RAST.CDS.1968, ERR2230099.contigs.RAST.CDS.1940, ERR2230099.contigs.RAST.CDS.2884, ERR2230099.contigs.RAST.CDS.1949, ERR2230099.contigs.RAST.CDS.1663, ERR2230099.contigs.RAST.CDS.1935, ERR2230099.contigs.RAST.CDS.1778, ERR2230099.contigs.RAST.CDS.1937, ERR2230099.contigs.RAST.CDS.3523, ERR2230099.contigs.RAST.CDS.1066, ERR2230099.contigs.RAST.CDS.1934, ERR2230099.contigs.RAST.CDS.926, ERR2230099.contigs.RAST.CDS.2405, ERR2230099.contigs.RAST.CDS.2693, ERR2230099.contigs.RAST.CDS.2367, ERR2230099.contigs.RAST.CDS.3142, ERR2230099.contigs.RAST.CDS.3102, ERR2230099.contigs.RAST.CDS.1950, ERR2230099.contigs.RAST.CDS.1938, ERR2230099.contigs.RAST.CDS.3219, ERR2230099.contigs.RAST.CDS.3469, ERR2230099.contigs.RAST.CDS.1970, ERR2230099.contigs.RAST.CDS.2368, ERR2230099.contigs.RAST.CDS.1908, ERR2230099.contigs.RAST.CDS.1943, ERR2230099.contigs.RAST.CDS.1945, ERR2230099.contigs.RAST.CDS.3663, ERR2230099.contigs.RAST.CDS.1631, ERR2230099.contigs.RAST.CDS.1607, ERR2230099.contigs.RAST.CDS.1941, ERR2230099.contigs.RAST.CDS.1667, ERR2230099.contigs.RAST.CDS.2366, ERR2230099.contigs.RAST.CDS.2757, ERR2230099.contigs.RAST.CDS.2720, ERR2230099.contigs.RAST.CDS.2752, ERR2230099.contigs.RAST.CDS.1936, ERR2230099.contigs.RAST.CDS.2695, ERR2230099.contigs.RAST.CDS.1948, ERR2230099.contigs.RAST.CDS.3665, ERR2230099.contigs.RAST.CDS.3462, ERR2230099.contigs.RAST.CDS.3543, ERR2230099.contigs.RAST.CDS.1966, ERR2230099.contigs.RAST.CDS.1939, ERR2230099.contigs.RAST.CDS.1715, ERR2230099.contigs.RAST.CDS.2883, ERR2230099.contigs.RAST.CDS.2309, ERR2230099.contigs.RAST.CDS.3534, ERR2230099.contigs.RAST.CDS.1076, ERR2230099.contigs.RAST.CDS.1075, ERR2230099.contigs.RAST.CDS.756, ERR2230099.contigs.RAST.CDS.1258, ERR2230099.contigs.RAST.CDS.2862, ERR2230099.contigs.RAST.CDS.2292, ERR2230099.contigs.RAST.CDS.1634, ERR2230099.contigs.RAST.CDS.1969, ERR2230099.contigs.RAST.CDS.1620